Mada106 (Talon-Jost/SynCom): hypotaurine degradation
Organism: an organism or community that the file does not name
24 reactions and 13 genes.

1. 2,5-dioxopentanoate:NADP+ 5-oxidoreductase, EC 1.2.1.26
   H2O + NADP + 2,5-Dioxopentanoate ⇌ 2 H+ + 2-Oxoglutarate + NADPH  (cytosol)
   Genes: gnl_DSMZ_unitig_0_quiver_consensus_1021411_1022826 or gnl_DSMZ_unitig_0_quiver_consensus_1032980_1034398 or gnl_DSMZ_unitig_0_quiver_consensus_1567961_1566486 or gnl_DSMZ_unitig_0_quiver_consensus_2459018_2457528 or gnl_DSMZ_unitig_0_quiver_consensus_2879809_2881311 or gnl_DSMZ_unitig_0_quiver_consensus_3071914_3070475 or gnl_DSMZ_unitig_0_quiver_consensus_3193510_3192083
   KEGG R00264; MetaNetX MNXR106443

2. Acetaldehyde:NAD+ oxidoreductase, EC 1.2.1.5
   H2O + NAD + Acetaldehyde → 2 H+ + NADH + Acetate  (cytosol)
   Genes: gnl_DSMZ_unitig_0_quiver_consensus_1021363_1022832 or gnl_DSMZ_unitig_0_quiver_consensus_1032980_1034398 or gnl_DSMZ_unitig_0_quiver_consensus_1567961_1566486 or gnl_DSMZ_unitig_0_quiver_consensus_2459042_2457567 or gnl_DSMZ_unitig_0_quiver_consensus_2879809_2881311 or gnl_DSMZ_unitig_0_quiver_consensus_3071914_3070475
   KEGG R00710; MetaNetX MNXR95749

3. 3-aminopropanal:NAD+ oxidoreductase, EC 1.2.1.19, 1.5.1.35
   2 H+ + NADH + beta-Alanine ⇌ H2O + NAD + 3-Aminopropanal  (cytosol)
   Genes: gnl_DSMZ_unitig_0_quiver_consensus_1021417_1022817 or gnl_DSMZ_unitig_0_quiver_consensus_1032980_1034398 or gnl_DSMZ_unitig_0_quiver_consensus_1567961_1566486 or gnl_DSMZ_unitig_0_quiver_consensus_2459042_2457567 or gnl_DSMZ_unitig_0_quiver_consensus_2879809_2881311 or gnl_DSMZ_unitig_0_quiver_consensus_3071914_3070475
   KEGG R00904; MetaNetX MNXR95748

4. D-Glyceraldehyde:NAD+ oxidoreductase, EC 1.2.1.3, 1.1.1.70
   H2O + NAD + D-Glyceraldehyde → 2 H+ + NADH + Glycerate  (cytosol)
   Genes: gnl_DSMZ_unitig_0_quiver_consensus_1021411_1022826 or gnl_DSMZ_unitig_0_quiver_consensus_1032980_1034398 or gnl_DSMZ_unitig_0_quiver_consensus_1567961_1566486 or gnl_DSMZ_unitig_0_quiver_consensus_2879809_2881311 or gnl_DSMZ_unitig_0_quiver_consensus_3071914_3070475
   KEGG R01752; MetaNetX MNXR100310

5. 4-Aminobutyraldehyde:NAD+ oxidoreductase, EC 1.2.1.3, 1.1.1.70
   H2O + NADP + 4-Aminobutanal → 2 H+ + NADPH + GABA  (cytosol)
   Genes: gnl_DSMZ_unitig_0_quiver_consensus_1021411_1022826 or gnl_DSMZ_unitig_0_quiver_consensus_1032980_1034398 or gnl_DSMZ_unitig_0_quiver_consensus_1567961_1566486 or gnl_DSMZ_unitig_0_quiver_consensus_2879809_2881311 or gnl_DSMZ_unitig_0_quiver_consensus_3071914_3070475
   KEGG R01986; MetaNetX MNXR94991

6. 4-aminobutanal:NAD+ 1-oxidoreductase, EC 1.2.1.19, 1.5.1.35
   H2O + NAD + 4-Aminobutanal → 2 H+ + NADH + GABA  (cytosol)
   Genes: gnl_DSMZ_unitig_0_quiver_consensus_1021417_1022817 or gnl_DSMZ_unitig_0_quiver_consensus_1032980_1034398 or gnl_DSMZ_unitig_0_quiver_consensus_1567961_1566486 or gnl_DSMZ_unitig_0_quiver_consensus_2879809_2881311 or gnl_DSMZ_unitig_0_quiver_consensus_3071914_3070475
   KEGG R02549; MetaNetX MNXR95191

7. Indole-3-acetaldehyde:NAD+ oxidoreductase, EC 1.2.1.3, 1.1.1.70
   H2O + NAD + Indoleacetaldehyde ⇌ 2 H+ + NADH + Indoleacetate  (cytosol)
   Genes: gnl_DSMZ_unitig_0_quiver_consensus_1021411_1022826 or gnl_DSMZ_unitig_0_quiver_consensus_1032980_1034398 or gnl_DSMZ_unitig_0_quiver_consensus_1567961_1566486 or gnl_DSMZ_unitig_0_quiver_consensus_2879809_2881311 or gnl_DSMZ_unitig_0_quiver_consensus_3071914_3070475
   KEGG R02678; MetaNetX MNXR95744

8. 2-Propyn-1-al:NAD+ oxidoreductase, EC 1.2.1.3, 1.1.1.70
   H2O + NAD + 2-Propyn-1-al ⇌ 2 H+ + NADH + Propynoate  (cytosol)
   Genes: gnl_DSMZ_unitig_0_quiver_consensus_1021411_1022826 or gnl_DSMZ_unitig_0_quiver_consensus_1032980_1034398 or gnl_DSMZ_unitig_0_quiver_consensus_1567961_1566486 or gnl_DSMZ_unitig_0_quiver_consensus_2879809_2881311 or gnl_DSMZ_unitig_0_quiver_consensus_3071914_3070475
   KEGG R02940; MetaNetX MNXR107839

9. D-Glucuronolactone:NAD+ oxidoreductase, EC 1.2.1.3, 1.1.1.70
   2 H2O + NAD + Glucurone → 3 H+ + NADH + D-Glucarate  (cytosol)
   Genes: gnl_DSMZ_unitig_0_quiver_consensus_1021411_1022826 or gnl_DSMZ_unitig_0_quiver_consensus_1032980_1034398 or gnl_DSMZ_unitig_0_quiver_consensus_1567961_1566486 or gnl_DSMZ_unitig_0_quiver_consensus_2879809_2881311 or gnl_DSMZ_unitig_0_quiver_consensus_3071914_3070475
   KEGG R02957; MetaNetX MNXR95753

10. 4-Trimethylammoniobutanal:NAD+ 1-oxidoreductase, EC 1.2.1.47
   H2O + NAD + 4-Trimethylammoniobutanal ⇌ 2 H+ + NADH + gamma-butyrobetaine  (cytosol)
   Genes: gnl_DSMZ_unitig_0_quiver_consensus_1021411_1022826 or gnl_DSMZ_unitig_0_quiver_consensus_1032977_1034404 or gnl_DSMZ_unitig_0_quiver_consensus_1567967_1566525 or gnl_DSMZ_unitig_0_quiver_consensus_2459018_2457528 or gnl_DSMZ_unitig_0_quiver_consensus_2879809_2881311 or gnl_DSMZ_unitig_0_quiver_consensus_3071914_3070475 or gnl_DSMZ_unitig_0_quiver_consensus_3193510_3192083
   KEGG R03283; MetaNetX MNXR108074

11. 3,4-Dihydroxyphenylacetaldehyde:NAD+ oxidoreductase, EC 1.2.1.29
   H2O + NAD + Protocatechuatealdehyde ⇌ 2 H+ + NADH + Homoprotocatechuate  (cytosol)
   Genes: gnl_DSMZ_unitig_0_quiver_consensus_1021363_1022832 or gnl_DSMZ_unitig_0_quiver_consensus_1032980_1034398 or gnl_DSMZ_unitig_0_quiver_consensus_1567961_1566486 or gnl_DSMZ_unitig_0_quiver_consensus_2459042_2457567 or gnl_DSMZ_unitig_0_quiver_consensus_2879809_2881311 or gnl_DSMZ_unitig_0_quiver_consensus_3071914_3070475
   KEGG R03300; MetaNetX MNXR94831

12. (S)-Methylmalonate semialdehyde:NAD+ oxidoreductase, EC 1.2.1.3, 1.1.1.70
   H2O + NAD + 3-Oxo-2-methylpropanoate ⇌ 2 H+ + NADH + Methylmalonate  (cytosol)
   Genes: gnl_DSMZ_unitig_0_quiver_consensus_1021411_1022826 or gnl_DSMZ_unitig_0_quiver_consensus_1032980_1034398 or gnl_DSMZ_unitig_0_quiver_consensus_1567961_1566486 or gnl_DSMZ_unitig_0_quiver_consensus_2879809_2881311 or gnl_DSMZ_unitig_0_quiver_consensus_3071914_3070475

13. Imidazole acetaldehyde:NAD+ oxidoreductase, EC 1.2.1.3, 1.1.1.70
   H2O + NAD + Imidazole acetaldehyde ⇌ 2 H+ + NADH + 4-Imidazoleacetate  (cytosol)
   Genes: gnl_DSMZ_unitig_0_quiver_consensus_1021411_1022826 or gnl_DSMZ_unitig_0_quiver_consensus_1032980_1034398 or gnl_DSMZ_unitig_0_quiver_consensus_1567961_1566486 or gnl_DSMZ_unitig_0_quiver_consensus_2879809_2881311 or gnl_DSMZ_unitig_0_quiver_consensus_3071914_3070475
   KEGG R04065; MetaNetX MNXR95745

14. 3alpha,7alpha-Dihydroxy-5beta-cholestan-26-al:NAD+ oxidoreductase, EC 1.2.1.3, 1.1.1.70
   H2O + NAD + 3alpha,7alpha-Dihydroxy-5beta-cholestan-26-al ⇌ 2 H+ + NADH + 3alpha,7alpha-Dihydroxy-5beta-cholestanate  (cytosol)
   Genes: gnl_DSMZ_unitig_0_quiver_consensus_1021411_1022826 or gnl_DSMZ_unitig_0_quiver_consensus_1032980_1034398 or gnl_DSMZ_unitig_0_quiver_consensus_1567961_1566486 or gnl_DSMZ_unitig_0_quiver_consensus_2879809_2881311 or gnl_DSMZ_unitig_0_quiver_consensus_3071914_3070475
   KEGG R04506; MetaNetX MNXR108934

15. 3,4-Dihydroxymandelaldehyde:NAD+ oxidoreductase, EC 1.2.1.5
   H2O + NAD + 3,4-Dihydroxymandelaldehyde ⇌ 2 H+ + NADH + Dihydroxymandelic acid  (cytosol)
   Genes: gnl_DSMZ_unitig_0_quiver_consensus_1021363_1022832 or gnl_DSMZ_unitig_0_quiver_consensus_1032980_1034398 or gnl_DSMZ_unitig_0_quiver_consensus_1567961_1566486 or gnl_DSMZ_unitig_0_quiver_consensus_2459042_2457567 or gnl_DSMZ_unitig_0_quiver_consensus_2879809_2881311 or gnl_DSMZ_unitig_0_quiver_consensus_3071914_3070475
   KEGG R04882; MetaNetX MNXR109188

16. 3-Methoxy-4-hydroxyphenylglycolaldehyde:NAD+ oxidoreductase, EC 1.2.1.5
   H2O + NAD + 3-Methoxy-4-hydroxyphenylglycolaldehyde ⇌ 2 H+ + NADH + Vanillylmandelic acid  (cytosol)
   Genes: gnl_DSMZ_unitig_0_quiver_consensus_1021363_1022832 or gnl_DSMZ_unitig_0_quiver_consensus_1032980_1034398 or gnl_DSMZ_unitig_0_quiver_consensus_1567961_1566486 or gnl_DSMZ_unitig_0_quiver_consensus_2459042_2457567 or gnl_DSMZ_unitig_0_quiver_consensus_2879809_2881311 or gnl_DSMZ_unitig_0_quiver_consensus_3071914_3070475
   KEGG R04891; MetaNetX MNXR109196

17. 5-Hydroxyindoleacetaldehyde:NAD+ oxidoreductase, EC 1.2.1.3, 1.1.1.70
   H2O + NAD + 5-Hydroxyindoleacetaldehyde ⇌ 2 H+ + NADH + 5-Hydroxyindoleacetate  (cytosol)
   Genes: gnl_DSMZ_unitig_0_quiver_consensus_1021411_1022826 or gnl_DSMZ_unitig_0_quiver_consensus_1032980_1034398 or gnl_DSMZ_unitig_0_quiver_consensus_1567961_1566486 or gnl_DSMZ_unitig_0_quiver_consensus_2879809_2881311 or gnl_DSMZ_unitig_0_quiver_consensus_3071914_3070475
   KEGG R04903; MetaNetX MNXR109205

18. N4-Acetylaminobutanal:NAD+ oxidoreductase, EC 1.2.1.3, 1.1.1.70
   H2O + NAD + N4-Acetylaminobutanal ⇌ 2 H+ + NADH + 4-Acetamidobutanoate  (cytosol)
   Genes: gnl_DSMZ_unitig_0_quiver_consensus_1021411_1022826 or gnl_DSMZ_unitig_0_quiver_consensus_1032980_1034398 or gnl_DSMZ_unitig_0_quiver_consensus_1567961_1566486 or gnl_DSMZ_unitig_0_quiver_consensus_2879809_2881311 or gnl_DSMZ_unitig_0_quiver_consensus_3071914_3070475
   KEGG R05050; MetaNetX MNXR101805

19. Chloroacetaldehyde:NAD+ oxidoreductase, EC 1.2.1.3, 1.1.1.70
   H2O + NAD + 2-Chloroethanal ⇌ 2 H+ + NADH + Chloroacetic acid  (cytosol)
   Genes: gnl_DSMZ_unitig_0_quiver_consensus_1021411_1022826 or gnl_DSMZ_unitig_0_quiver_consensus_1032980_1034398 or gnl_DSMZ_unitig_0_quiver_consensus_1567961_1566486 or gnl_DSMZ_unitig_0_quiver_consensus_2879809_2881311 or gnl_DSMZ_unitig_0_quiver_consensus_3071914_3070475
   KEGG R05286; MetaNetX MNXR109457

20. taurine:pyruvate aminotransferase, EC 2.6.1.77
   Pyruvate + Taurine ⇌ L-Alanine + Sulfoacetaldehyde  (cytosol)
   Genes: gnl_DSMZ_unitig_0_quiver_consensus_1020730_1019420
   KEGG R05652; MetaNetX MNXR109738

21. Aldehyde:NAD+ oxidoreductase, EC 1.2.1.3, 1.1.1.70
   H2O + NAD + Perillaldehyde ⇌ 2 H+ + NADH + Perillic acid  (cytosol)
   Genes: gnl_DSMZ_unitig_0_quiver_consensus_1021411_1022826 or gnl_DSMZ_unitig_0_quiver_consensus_1032980_1034398 or gnl_DSMZ_unitig_0_quiver_consensus_1567961_1566486 or gnl_DSMZ_unitig_0_quiver_consensus_2879809_2881311 or gnl_DSMZ_unitig_0_quiver_consensus_3071914_3070475
   KEGG R06366; MetaNetX MNXR110183

22. 1-octanal dehydrogenase (NAD+), EC 1.2.1.3, 1.1.1.70
   H2O + NAD + octanal ⇌ 2 H+ + NADH + octanoate  (cytosol)
   Genes: gnl_DSMZ_unitig_0_quiver_consensus_1021411_1022826 or gnl_DSMZ_unitig_0_quiver_consensus_1032980_1034398 or gnl_DSMZ_unitig_0_quiver_consensus_1567961_1566486 or gnl_DSMZ_unitig_0_quiver_consensus_2879809_2881311 or gnl_DSMZ_unitig_0_quiver_consensus_3071914_3070475
   MetaNetX MNXR95760

23. fatty aldehyde dehydrogenase, EC 1.2.1.3, 1.1.1.70
   H2O + NAD + 1-Octanal ⇌ 2 H+ + NADH + octanoate  (cytosol)
   Genes: gnl_DSMZ_unitig_0_quiver_consensus_1021411_1022826 or gnl_DSMZ_unitig_0_quiver_consensus_1032980_1034398 or gnl_DSMZ_unitig_0_quiver_consensus_1567961_1566486 or gnl_DSMZ_unitig_0_quiver_consensus_2879809_2881311 or gnl_DSMZ_unitig_0_quiver_consensus_3071914_3070475

24. 3-Butyn-1-al:NAD+ oxidoreductase, EC 1.2.1.3, 1.1.1.70
   H2O + NAD + 3-Butyn-1-al ⇌ 2 H+ + NADH + 3-Butynoate  (cytosol)
   Genes: gnl_DSMZ_unitig_0_quiver_consensus_1021411_1022826 or gnl_DSMZ_unitig_0_quiver_consensus_1032980_1034398 or gnl_DSMZ_unitig_0_quiver_consensus_1567961_1566486 or gnl_DSMZ_unitig_0_quiver_consensus_2879809_2881311 or gnl_DSMZ_unitig_0_quiver_consensus_3071914_3070475

Genes: gnl_DSMZ_unitig_0_quiver_consensus_1021411_1022826, gnl_DSMZ_unitig_0_quiver_consensus_1032980_1034398, gnl_DSMZ_unitig_0_quiver_consensus_1567961_1566486, gnl_DSMZ_unitig_0_quiver_consensus_2459018_2457528, gnl_DSMZ_unitig_0_quiver_consensus_2879809_2881311, gnl_DSMZ_unitig_0_quiver_consensus_3071914_3070475, gnl_DSMZ_unitig_0_quiver_consensus_3193510_3192083, gnl_DSMZ_unitig_0_quiver_consensus_1021363_1022832, gnl_DSMZ_unitig_0_quiver_consensus_2459042_2457567, gnl_DSMZ_unitig_0_quiver_consensus_1021417_1022817, gnl_DSMZ_unitig_0_quiver_consensus_1032977_1034404, gnl_DSMZ_unitig_0_quiver_consensus_1567967_1566525, gnl_DSMZ_unitig_0_quiver_consensus_1020730_1019420